One subsystem of BmicrotiRI (maureencarey/paradigm), a genome-scale metabolic model of an organism or community that the file does not name: 3 reactions and 2 genes.
The model file names no subsystems; reactions are grouped by the subsystem or pathway that their identifiers have in BiGG, VMH, KEGG or MetaCyc, so a group may be only a fragment of its pathway.

1. Selenocysteine reductase
   H+ + Pyridoxine 5'-phosphate + Selenocysteine -> L-Alanine + Pyridoxal 5'-phosphate + Selenide  (cytosol)
   Genes: BMR1_03g01415-t32_1-p1

2. Se-Adenosylselenohomocysteine hydrolase, EC 3.3.1.1
   H2O + Se-Adenosylselenohomocysteine -> Adenosine + H+ + Selenohomocysteine  (cytosol)
   Genes: BMR1_02g01895-t32_1-p1

3. Selenite:ferredoxin oxidoreductase, cytosol, EC 1.8.7.1
   6 Reduced ferredoxin + Selenite -> 6 Oxidized ferredoxin + 3 H2O + 6 H+ + Selenide  (cytosol)

Genes: BMR1_03g01415-t32_1-p1, BMR1_02g01895-t32_1-p1

Subsystem: Selenoamino acid metabolism